One subsystem of Path2Models BMID000000141968, a genome-scale metabolic model of Rahnella aquatilis HX2: 3 reactions and 3 genes.
The model assigns no subsystems; reactions are grouped by the KEGG pathway of their KEGG reaction, so a group may be only a fragment of its pathway. Arrows are two-way because the pipeline did not curate directions.

reaction | equation | compartment | EC | gene rule | PMID
R08042 | H2O + 2-hydroxylamino-4,6-dinitrotoluene + 2 NAD(+) ⇌ 2 H(+) + 2 NADH(2-) + 2,4,6-trinitrotoluene | intracellular | 1.-.-.- | Q7S_09340 or Q7S_12695 or Q7S_13835 | -
R08017 | 2 H(+) + 2 NADH(2-) + 2,4,6-trinitrotoluene ⇌ 4-hydroxylamino-2,6-dinitrotoluene + H2O + 2 NAD(+) | intracellular | 1.-.-.- | Q7S_09340 or Q7S_12695 or Q7S_13835 | -
R08014 | 2 H(+) + 2,4,6-trinitrotoluene + 2 NADPH ⇌ 4-hydroxylamino-2,6-dinitrotoluene + H2O + 2 NADP(+) | intracellular | 1.-.-.-, 1.7.1.- | Q7S_09340 or Q7S_12695 or Q7S_13835 | -

Genes: Q7S_09340, Q7S_12695, Q7S_13835

Subsystem: Nitrotoluene degradation